One subsystem of EMBL GEMs Pirellula staleyi DSM 6068, a genome-scale metabolic model of Pirellula staleyi DSM 6068: 11 reactions and 11 genes.
The model file names no subsystems; reactions are grouped by the subsystem or pathway that their identifiers have in BiGG, VMH, KEGG or MetaCyc, so a group may be only a fragment of its pathway.

1. Allantoate amidinohydrolase  reversible, EC 3.5.3.4
   Allantoate + H2O <=> (-)-Ureidoglycolate + Urea  (cytosol)

2. Phosphoribosylpyrophosphate synthetase, EC 2.7.6.1
   ATP + Alpha-D-Ribose 5-phosphate <=> AMP + H+ + 5-Phospho-alpha-D-ribose 1-diphosphate  (cytosol)
   Genes: WP_012911606.1

3. ATP phosphoribosyltransferase, EC 2.4.2.17
   ATP + 5-Phospho-alpha-D-ribose 1-diphosphate => Diphosphate + 1-(5-Phosphoribosyl)-ATP  (cytosol)
   Genes: WP_012913602.1

4. Phosphoribosyl-ATP pyrophosphatase, EC 3.6.1.31
   H2O + 1-(5-Phosphoribosyl)-ATP => H+ + Diphosphate + 1-(5-Phosphoribosyl)-AMP  (cytosol)
   Genes: WP_012913603.1

5. Phosphoribosyl-AMP cyclohydrolase, EC 3.5.4.19
   H2O + 1-(5-Phosphoribosyl)-AMP => 1-(5-Phosphoribosyl)-5-[(5-phosphoribosylamino)methylideneamino]imidazole-4-carboxamide  (cytosol)
   Genes: WP_081441448.1

6. 1-(5-phosphoribosyl)-5-[(5-phosphoribosylamino)methylideneamino)imidazole-4-carboxamide isomerase, EC 5.3.1.16
   1-(5-Phosphoribosyl)-5-[(5-phosphoribosylamino)methylideneamino]imidazole-4-carboxamide <=> 5-[(5-phospho-1-deoxyribulos-1-ylamino)methylideneamino]-1-(5-phosphoribosyl)imidazole-4-carboxamide  (cytosol)
   Genes: WP_012913326.1

7. Imidazole-glycerol-3-phosphate synthase, EC 4.1.3.-
   L-Glutamine + 5-[(5-phospho-1-deoxyribulos-1-ylamino)methylideneamino]-1-(5-phosphoribosyl)imidazole-4-carboxamide => 5-Amino-1-(5-Phospho-D-ribosyl)imidazole-4-carboxamide + D-erythro-1-(Imidazol-4-yl)glycerol 3-phosphate + L-Glutamate + H+  (cytosol)
   Genes: WP_012910681.1 or (WP_012910681.1 and WP_012913327.1)

8. Imidazoleglycerol-phosphate dehydratase, EC 4.2.1.19
   D-erythro-1-(Imidazol-4-yl)glycerol 3-phosphate => H2O + 3-(Imidazol-4-yl)-2-oxopropyl phosphate  (cytosol)
   Genes: WP_012913293.1

9. Histidinol-phosphate transaminase, EC 2.6.1.9
   L-Glutamate + 3-(Imidazol-4-yl)-2-oxopropyl phosphate => 2-Oxoglutarate + L-Histidinol phosphate  (cytosol)
   Genes: WP_012913292.1

10. Histidinol-phosphatase, EC 3.1.3.15
   H2O + L-Histidinol phosphate => L-Histidinol + Phosphate  (cytosol)
   Genes: WP_012911756.1

11. Histidinol dehydrogenase, EC 1.1.1.23
   H2O + L-Histidinol + 2 NAD+ => 3 H+ + L-Histidine + 2 NADH  (cytosol)
   Genes: WP_044182410.1

Genes: WP_012913602.1, WP_044182410.1, WP_012911756.1, WP_012913292.1, WP_012910681.1, WP_012913327.1, WP_012913293.1, WP_081441448.1, WP_012913603.1, WP_012913326.1, WP_012911606.1

Subsystem: Histidine metabolism